coenzyme M biosynthesis II in Acutalibacter muris
Subsystem of KB18 (AGStecher/OMM12-Resource), a genome-scale metabolic model of Acutalibacter muris. It holds 7 reactions and 1 gene.

- 2-Oxoglutarate + L-Aspartate <=> L-Glutamate + Oxaloacetate in the cytosol. L-Aspartate:2-oxoglutarate aminotransferase (EC 2.6.1.1), encoded by QQR32018_1.
- 2-Oxoglutarate + L-Phenylalanine <=> L-Glutamate + Phenylpyruvate in the cytosol. L-Phenylalanine:2-oxoglutarate aminotransferase (EC 2.6.1.1, 2.6.1.57, 2.6.1.27), encoded by QQR32018_1.
- 2-Oxoglutarate + L-Tyrosine <=> L-Glutamate + p-hydroxyphenylpyruvate in the cytosol. L-Tyrosine:2-oxoglutarate aminotransferase (EC 2.6.1.1), encoded by QQR32018_1.
- 2-Oxoglutarate + L-Cysteine <=> L-Glutamate + Mercaptopyruvate in the cytosol. L-Cysteine:2-oxoglutarate aminotransferase (EC 2.6.1.1), encoded by QQR32018_1.
- 2-Oxoglutarate + L-Cysteate <=> L-Glutamate + 3-Sulfopyruvate in the cytosol. L-Cysteate:2-oxoglutarate aminotransferase (EC 2.6.1.1), encoded by QQR32018_1.
- 2-Oxoglutarate + 3-Sulfinoalanine <=> L-Glutamate + 3-Sulfinopyruvate in the cytosol. 3-Sulfino-L-alanine:2-oxoglutarate aminotransferase (EC 2.6.1.1), encoded by QQR32018_1.
- 2-Oxoglutarate + (2S,4R)-2-amino-4-hydroxypentanedioate <=> L-Glutamate + (2R)-2-hydroxy-4-oxopentanedioate in the cytosol. L-erythro-4-Hydroxyglutamate:2-oxoglutarate aminotransferase (EC 2.6.1.1), encoded by QQR32018_1.